Cardiolipin Biosynthesis CL(22:5(4Z,7Z,10Z,13Z,16Z)/16:0/22:5(7Z,10Z,13Z,16Z,19Z)/16:0) (SMP0080029, PW081045)

Organism: Bos taurus
Category: Metabolic

Description:
Cardiolipin (CL) is an important component of the inner mitochondrial membrane where it constitutes about 20% of the total lipid composition. It is essential for the optimal function of numerous enzymes that are involved in mitochondrial energy metabolism. (Wikipedia) Cardiolipin biosynthesis occurs mainly in the mitochondria, but there also exists an alternative synthesis route for CDP-diacylglycerol that takes place in the endoplasmic reticulum. This second route may supplement this pathway. All membrane-localized enzymes are coloured dark green in the image. First, dihydroxyacetone phosphate (or glycerone phosphate) from glycolysis is used by the cytosolic enzyme glycerol-3-phosphate dehydrogenase [NAD(+)] to synthesize sn-glycerol 3-phosphate. Second, the mitochondrial outer membrane enzyme glycerol-3-phosphate acyltransferase esterifies an acyl-group to the sn-1 position of sn-glycerol 3-phosphate to form 1-acyl-sn-glycerol 3-phosphate (lysophosphatidic acid or LPA). Third, the enzyme 1-acyl-sn-glycerol-3-phosphate acyltransferase converts LPA into phosphatidic acid (PA or 1,2-diacyl-sn-glycerol 3-phosphate) by esterifying an acyl-group to the sn-2 position of the glycerol backbone. PA is then transferred to the inner mitochondrial membrane to continue cardiolipin synthesis. Fourth, magnesium-dependent phosphatidate cytidylyltransferase catalyzes the conversion of PA into CDP-diacylglycerol. Fifth, CDP-diacylglycerol--glycerol-3-phosphate 3-phosphatidyltransferase synthesizes phosphatidylglycerophosphate (PGP). Sixth, phosphatidylglycerophosphatase and protein-tyrosine phosphatase dephosphorylates PGP to form phosphatidylglycerol (PG). Last, cardiolipin synthase catalyzes the synthesis of cardiolipin by transferring a phosphatidyl group from a second CDP-diacylglycerol to PG. It requires a divalent metal cation cofactor.

Steps:
1. NADH + Dihydroxyacetone phosphate + Hydrogen Ion => NAD + Glycerol 3-phosphate; catalyst: Glycerol-3-phosphate dehydrogenase [NAD(+)], cytoplasmic (GPD1)
2. Osbondoyl-CoA + Glycerol 3-phosphate => Coenzyme A + LPA(22:5(4Z,7Z,10Z,13Z,16Z)/0:0); catalyst: Dihydroxyacetone phosphate acyltransferase (GNPAT)
3. Palmityl-CoA + LPA(22:5(4Z,7Z,10Z,13Z,16Z)/0:0) => Coenzyme A + PA(22:5(4Z,7Z,10Z,13Z,16Z)/16:0); catalyst: 1-acyl-sn-glycerol-3-phosphate acyltransferase delta (AGPAT4)
4. Transport: PA(22:5(4Z,7Z,10Z,13Z,16Z)/16:0) [Mitochondrial Outer Membrane] => PA(22:5(4Z,7Z,10Z,13Z,16Z)/16:0) [Mitochondrial Inner Membrane]
5. Cytidine triphosphate + PA(22:5(4Z,7Z,10Z,13Z,16Z)/16:0) => Pyrophosphate + CDP-DG(22:5(4Z,7Z,10Z,13Z,16Z)/16:0); catalyst: Phosphatidate cytidylyltransferase 2 (CDS2); EC 2.7.7.41
6. Glycerol 3-phosphate + CDP-DG(22:5(4Z,7Z,10Z,13Z,16Z)/16:0) => Cytidine monophosphate + PGP(22:5(4Z,7Z,10Z,13Z,16Z)/16:0); catalyst: CDP-diacylglycerol--glycerol-3-phosphate 3-phosphatidyltransferase, mitochondrial (PGS1); EC 2.7.8.5
7. Water + PGP(22:5(4Z,7Z,10Z,13Z,16Z)/16:0) => PG(22:5(4Z,7Z,10Z,13Z,16Z)/16:0) + Phosphate; catalyst: Protein tyrosine phosphatase, mitochondrial 1 (PTPMT1)
8. PG(22:5(4Z,7Z,10Z,13Z,16Z)/16:0) + CDP-DG(22:5(7Z,10Z,13Z,16Z,19Z)/16:0) => Cytidine monophosphate + CL(22:5(4Z,7Z,10Z,13Z,16Z)/16:0/22:5(7Z,10Z,13Z,16Z,19Z)/16:0); catalyst: CRLS1 protein (CRLS1)

Linked pathways:
Glycolysis via Dihydroxyacetone phosphate

Proteins:
Glycerol-3-phosphate dehydrogenase [NAD(+)], cytoplasmic (GPD1, Q5EA88); Phosphatidate cytidylyltransferase 2 (CDS2, A0JNC1); Dihydroxyacetone phosphate acyltransferase (GNPAT, A4IF87); CDP-diacylglycerol--glycerol-3-phosphate 3-phosphatidyltransferase, mitochondrial (PGS1, Q2KJ28); CRLS1 protein (CRLS1, A5PJS7); Protein tyrosine phosphatase, mitochondrial 1 (PTPMT1, Q2NKZ7); 1-acyl-sn-glycerol-3-phosphate acyltransferase delta (AGPAT4, Q5E9R2)

Metabolites:
CDP-DG(22:5(4Z,7Z,10Z,13Z,16Z)/16:0); CDP-DG(22:5(7Z,10Z,13Z,16Z,19Z)/16:0); CL(22:5(4Z,7Z,10Z,13Z,16Z)/16:0/22:5(7Z,10Z,13Z,16Z,19Z)/16:0); Coenzyme A; Cytidine monophosphate; Cytidine triphosphate; Dihydroxyacetone phosphate; Glycerol 3-phosphate; Hydrogen Ion; LPA(22:5(4Z,7Z,10Z,13Z,16Z)/0:0); NAD; NADH; Osbondoyl-CoA; PA(22:5(4Z,7Z,10Z,13Z,16Z)/16:0); PG(22:5(4Z,7Z,10Z,13Z,16Z)/16:0); PGP(22:5(4Z,7Z,10Z,13Z,16Z)/16:0); Palmityl-CoA; Phosphate; Pyrophosphate; Water